Pinene, camphor and geraniol degradation - Francisella tularensis subsp. tularensis FSC198
KEGG pathway ftf00907
Organism: Francisella tularensis subsp. tularensis FSC198 (Prokaryotes > Bacteria > other Gammaproteobacteria > Francisella)
Genes are placed on KEGG's reference pathway by orthology. The organism may not use every step.
Class: Metabolism > Metabolism of terpenoids and polyketides

Reactions:
7-Methyl-3-oxo-6-octenoyl-CoA => 5-Methylhex-4-enoyl-CoA. 7-Methyl-3-oxo-6-octenoyl-CoA + CoA <=> 5-Methylhex-4-enoyl-CoA + Acetyl-CoA (R08091, EC 2.3.1.16). Catalysed by acetyl-CoA acyltransferase: fadA (FTF1531).
5-Methyl-3-oxo-4-hexenoyl-CoA => 3-Methylcrotonyl-CoA. 5-Methyl-3-oxo-4-hexenoyl-CoA + CoA <=> 3-Methylcrotonyl-CoA + Acetyl-CoA (R08095, EC 2.3.1.16). Catalysed by acetyl-CoA acyltransferase: fadA.
